Metabolism of cofactors and vitamins: Ubiquinone and other terpenoid-quinone biosynthesis in an organism or community that the file does not name
Subsystem of Model Exported from COBRA Toolbox (HerbertYao/algal-pcFBA), a genome-scale metabolic model of an organism or community that the file does not name. It holds 5 reactions and 7 genes.

- Chorismate ⇌ Isochorismate in the chloroplast. isochorismate synthase 1 (ICS1) / isochorismate mutase (EC 5.4.4.2), encoded by CHLREDRAFT_139628. GAP FILL; No references. Neighboring reactions and Subcellular localization prediction methods and indicate that the reaction most likely takes place in the chloroplast. Gene matches with C. reinhardtii were identified. Genes from C. reinhardtii.
- 2-Oxoglutarate + H+ + Isochorismate → CO2 + 2-Succinyl-5-enolpyruvyl-6-hydroxy-3-cyclohexene-1-carboxylate in the chloroplast. 2-succinyl-5-enolpyruvyl-6-hydroxy-3-cyclohexene-1-carboxylic-acid synthase (EC 2.2.1.9), encoded by CHLREDRAFT_139628.
- S-Adenosyl-L-methionine + delta-Tocopherol ⇌ H+ + S-Adenosyl-L-homocysteine + beta-Tocopherol in the chloroplast. tocopherol o-methyltransferase (EC 2.1.1.95), encoded by CHLREDRAFT_129990.
- S-Adenosyl-L-methionine + gamma-Tocopherol ⇌ H+ + S-Adenosyl-L-homocysteine + Vitamin E in the chloroplast. tocopherol o-methyltransferase (EC 2.1.1.95), encoded by CHLREDRAFT_129990.
- 2-Oxoglutarate + L-Tyrosine → L-Glutamate + 3-(4-Hydroxyphenyl)pyruvate in the chloroplast. tyrosine transaminase (EC 2.6.1.5), encoded by CHLREDRAFT_146923 or CHLREDRAFT_129557 or CHLREDRAFT_186959 or CHLREDRAFT_103841 or CHLREDRAFT_118364.